One subsystem of BR_LR (itsamit/BovineGut), a genome-scale metabolic model of an organism or community that the file does not name: 32 reactions and 37 genes.
The model file names no subsystems; reactions are grouped by the subsystem or pathway that their identifiers have in BiGG, VMH, KEGG or MetaCyc, so a group may be only a fragment of its pathway.

1. N-Acetyl-L-aspartate amidohydrolase, EC 3.5.1.15
   N-Acetyl-L-aspartate + H2O <-> Acetate + L-Aspartate  (c0br)
   Genes: fig|6666666.1104739.peg.375

2. L-Aspartic acid:oxygen oxidoreductase (deaminating), EC 1.4.3.16, 1.4.3.2
   O2 + H2O + L-Aspartate -> H2O2 + NH3 + Oxaloacetate  (c0br)
   Genes: fig|6666666.1104739.peg.541

3. L-Aspartate:2-oxoglutarate aminotransferase, EC 2.6.1.1
   2-Oxoglutarate + L-Aspartate <-> L-Glutamate + Oxaloacetate  (c0br)
   Genes: fig|6666666.1104739.peg.1601 or fig|6666666.1104739.peg.739 or fig|6666666.1104739.peg.1702 or fig|6666666.1104739.peg.744 or fig|6666666.1104739.peg.1002 or fig|6666666.1104739.peg.1310

4. L glutamine D fructose 6 phosphate isomerase deaminating, EC 2.6.1.16
   L-Glutamine + D-fructose-6-phosphate <-> L-Glutamate + D-Glucosamine phosphate  (c0br)
   Genes: fig|6666666.1104739.peg.394 or fig|6666666.1104739.peg.1538

5. L-Glutamate:ammonia ligase (ADP-forming), EC 6.3.1.2
   ATP + NH3 + L-Glutamate -> ADP + Phosphate + L-Glutamine + H+  (c0br)
   Genes: fig|6666666.1104739.peg.1521 or fig|6666666.1104739.peg.606

6. L-Glutamine amidohydrolase, EC 3.5.1.2, 3.5.1.38, 6.3.5.4
   H2O + L-Glutamine -> NH3 + L-Glutamate  (c0br)
   Genes: fig|6666666.1104739.peg.451

7. L-Glutamate:NADP+ oxidoreductase (deaminating), EC 1.4.1.3, 1.4.1.4
   H2O + NADP + L-Glutamate <-> NADPH + NH3 + 2-Oxoglutarate + H+  (c0br)
   Genes: fig|6666666.1104739.peg.1142

8. L-Glutamate:NADP+ oxidoreductase (transaminating), EC 1.4.1.13
   NADP + 2 L-Glutamate <-> NADPH + 2-Oxoglutarate + L-Glutamine + H+  (c0br)
   Genes: (fig|6666666.1104739.peg.226) and (fig|6666666.1104739.peg.225)

9. L-aspartate:L-glutamine amido-ligase (AMP-forming), EC 6.3.5.4
   L-Glutamine + ATP + H2O + L-Aspartate -> L-Asparagine + 2 H+ + AMP + L-Glutamate + PPi  (c0br)
   Genes: unknown gene

10. L glutamate 1 carboxy lyase 4 aminobutanoate forming, EC 4.1.1.15
   L-Glutamate + H+ -> CO2 + GABA  (c0br)
   Genes: fig|6666666.1104739.peg.1387

11. L-Citrulline:L-aspartate ligase (AMP-forming), EC 6.3.4.5
   ATP + L-Aspartate + Citrulline <-> PPi + AMP + 2 H+ + L-Argininosuccinate  (c0br)
   Genes: fig|6666666.1104739.peg.316

12. 2 Nomega L argininosuccinate arginine lyase fumarate forming, EC 4.3.2.1
   L-Argininosuccinate <-> L-Arginine + Fumarate  (c0br)
   Genes: fig|6666666.1104739.peg.317

13. L-Alanine:glyoxylate aminotransferase, EC 2.6.1.44
   Glyoxalate + L-Alanine <-> Pyruvate + Glycine  (c0br)
   Genes: (fig|6666666.1104739.peg.1377) and (fig|6666666.1104739.peg.1377)

14. Carbon dioxide ammonia ligase ADP forming carbamate phosphorylating, EC 6.3.4.16, 6.3.4.16-
   H2O + 2 ATP + CO2 + NH3 <-> Carbamoylphosphate + 2 ADP + Phosphate + 3 H+  (c0br)
   Genes: fig|6666666.1104739.peg.180

15. Succinate-semialdehyde:NADP+ oxidoreductase, EC 1.2.1.16, 1.2.1.79
   NADP + 4-Oxobutanoate + H2O -> NADPH + Succinate + 2 H+  (c0lr)
   Genes: fig|6666666.1104740.peg.1785

16. N-Acetyl-L-aspartate amidohydrolase, EC 3.5.1.15
   N-Acetyl-L-aspartate + H2O <-> Acetate + L-Aspartate  (c0lr)
   Genes: fig|6666666.1104740.peg.1565

17. L-Aspartic acid:oxygen oxidoreductase (deaminating), EC 1.4.3.16, 1.4.3.2
   O2 + H2O + L-Aspartate -> H2O2 + NH3 + Oxaloacetate  (c0lr)
   Genes: fig|6666666.1104740.peg.754

18. L-Aspartate:2-oxoglutarate aminotransferase, EC 2.6.1.1
   2-Oxoglutarate + L-Aspartate <-> L-Glutamate + Oxaloacetate  (c0lr)
   Genes: fig|6666666.1104740.peg.1809 or fig|6666666.1104740.peg.1290

19. L-Glutamate:ammonia ligase (ADP-forming), EC 6.3.1.2
   ATP + NH3 + L-Glutamate -> ADP + Phosphate + L-Glutamine + H+  (c0lr)
   Genes: fig|6666666.1104740.peg.2209

20. L-aspartate:L-glutamine amido-ligase (AMP-forming), EC 6.3.5.4
   L-Glutamine + H2O + ATP + L-Aspartate -> L-Asparagine + PPi + AMP + L-Glutamate + 2 H+  (c0lr)
   Genes: fig|6666666.1104740.peg.296 or fig|6666666.1104740.peg.910

21. L-Glutamate:NADP+ oxidoreductase (deaminating), EC 1.4.1.3, 1.4.1.4
   H2O + NADP + L-Glutamate <-> NADPH + NH3 + 2-Oxoglutarate + H+  (c0lr)
   Genes: fig|6666666.1104740.peg.612

22. L-Glutamate:NADP+ oxidoreductase (transaminating), EC 1.4.1.13
   NADP + 2 L-Glutamate <-> NADPH + 2-Oxoglutarate + L-Glutamine + H+  (c0lr)
   Genes: (fig|6666666.1104740.peg.245) and (fig|6666666.1104740.peg.246)

23. L-Alanine:2-oxoglutarate aminotransferase, EC 2.6.1.2
   2-Oxoglutarate + L-Alanine <-> Pyruvate + L-Glutamate  (c0lr)

24. L-Alanine:NAD+ oxidoreductase (deaminating), EC 1.4.1.1
   H2O + NAD + L-Alanine <-> NADH + NH3 + Pyruvate + H+  (c0lr)

25. L-glutamine:D-fructose-6-phosphate isomerase (deaminating), EC 2.6.1.16
   L-Glutamine + D-fructose-6-phosphate <-> L-Glutamate + D-Glucosamine phosphate  (c0lr)

26. glutaminase, EC 3.5.1.2, 3.5.1.38, 6.3.5.4
   H2O + L-Glutamine -> NH3 + L-Glutamate  (c0lr)

27. L-Asparagine amidohydrolase, EC 3.5.1.1, 3.5.1.38
   H2O + L-Asparagine -> NH3 + L-Aspartate  (c0lr)
   Genes: fig|6666666.1104740.peg.478

28. L-Citrulline:L-aspartate ligase (AMP-forming), EC 6.3.4.5
   ATP + L-Aspartate + Citrulline <-> PPi + AMP + 2 H+ + L-Argininosuccinate  (c0lr)
   Genes: fig|6666666.1104740.peg.2128

29. 2 Nomega L argininosuccinate arginine lyase fumarate forming, EC 4.3.2.1
   L-Argininosuccinate <-> L-Arginine + Fumarate  (c0lr)
   Genes: fig|6666666.1104740.peg.2129

30. L-Aspartate ammonia-lyase, EC 3.5.1.38, 4.3.1.1
   L-Aspartate <-> NH3 + Fumarate  (c0lr)
   Genes: fig|6666666.1104740.peg.1699

31. Succinate-semialdehyde:NAD+ oxidoreductase, EC 1.2.1.16, 1.2.1.24
   H2O + NAD + 4-Oxobutanoate -> NADH + Succinate + 2 H+  (c0lr)
   Genes: fig|6666666.1104740.peg.1785

32. Carbon dioxide ammonia ligase ADP forming carbamate phosphorylating, EC 6.3.4.16, 6.3.4.16-
   H2O + 2 ATP + CO2 + NH3 -> Carbamoylphosphate + 2 ADP + Phosphate + 3 H+  (c0lr)
   Genes: fig|6666666.1104740.peg.1213 Closed in the default model.

Genes: fig|6666666.1104739.peg.541, fig|6666666.1104739.peg.317, fig|6666666.1104739.peg.375, fig|6666666.1104739.peg.1377, fig|6666666.1104739.peg.394, fig|6666666.1104739.peg.1538, fig|6666666.1104739.peg.1521, fig|6666666.1104739.peg.606, fig|6666666.1104739.peg.180, fig|6666666.1104739.peg.451, fig|6666666.1104739.peg.1142, fig|6666666.1104739.peg.1601, fig|6666666.1104739.peg.739, fig|6666666.1104739.peg.1702, fig|6666666.1104739.peg.744, fig|6666666.1104739.peg.1002, fig|6666666.1104739.peg.1310, fig|6666666.1104739.peg.1387, fig|6666666.1104739.peg.316, fig|6666666.1104739.peg.226, fig|6666666.1104739.peg.225, fig|6666666.1104740.peg.1785, fig|6666666.1104740.peg.754, fig|6666666.1104740.peg.296, fig|6666666.1104740.peg.910, fig|6666666.1104740.peg.2129, fig|6666666.1104740.peg.1565, fig|6666666.1104740.peg.2209, fig|6666666.1104740.peg.1213, fig|6666666.1104740.peg.612, fig|6666666.1104740.peg.1809, fig|6666666.1104740.peg.1290, fig|6666666.1104740.peg.2128, fig|6666666.1104740.peg.245, fig|6666666.1104740.peg.246, fig|6666666.1104740.peg.478, fig|6666666.1104740.peg.1699

Subsystem: Alanine, aspartate and glutamate metabolism